SRR9221964.asm1 (Gibbons-Lab/2021_microbiome_course_data): Nucleotide Salvage Pathway
Organism: an organism or community that the file does not name
125 reactions and 79 genes.
The model file names no subsystems; reactions are grouped by the subsystem or pathway that their identifiers have in BiGG, VMH, KEGG or MetaCyc, so a group may be only a fragment of its pathway.

reaction | equation | compartment | EC | gene rule | PMID
23PDE2pp: 2',3'-cyclic-nucleotide phosphodiesterase (UMP) (periplasm) | 2',3'-Cyclic UMP + H2O => 3 UMP + H+ | periplasm | 3.1.4.16 | k141_1844_63 | -
3NTD2pp: 3'-nucleotidase (UMP) (periplasm) | 3 UMP + H2O => Phosphate + Uridine | periplasm | 3.1.3.6 | k141_1148_38 or k141_1844_63 | -
23PDE4pp: 2',3'-cyclic-nucleotide phosphodiesterase (CMP) (periplasm) | 2',3'-Cyclic CMP + H2O => 3 CMP + H+ | periplasm | 3.1.4.16 | k141_1844_63 | -
3NTD4pp: 3'-nucleotidase (CMP) (periplasm) | 3 CMP + H2O => Cytidine + Phosphate | periplasm | 3.1.3.6 | k141_1105_126 or k141_1148_38 or k141_1844_63 | -
23PDE7pp: 2',3'-cyclic-nucleotide phosphodiesterase (AMP) (periplasm) | 2',3'-Cyclic AMP + H2O => 3 AMP + H+ | periplasm | 3.1.4.16 | k141_1844_63 | -
3NTD7pp: 3'-nucleotidase (AMP) (periplasm) | 3 AMP + H2O => Adenosine + Phosphate | periplasm | 3.1.3.6 | k141_1105_126 or k141_1148_38 or k141_1844_63 | -
23PDE9pp: 2',3'-cyclic-nucleotide phosphodiesterase (GMP) (periplasm) | 2',3'-Cyclic GMP + H2O => Guanosine 3 phosphate + H+ | periplasm | 3.1.4.16 | k141_1844_63 | -
3NTD9pp: 3'-nucleotidase (GMP) (periplasm) | Guanosine 3 phosphate + H2O => Guanosine + Phosphate | periplasm | 3.1.3.6 | k141_1148_38 or k141_1844_63 | -
ADK1: Adenylate kinase | AMP + ATP <=> 2 ADP | cytosol | 2.7.4.3 | k141_1803_96 | -
ADK3: Adentylate kinase (GTP) | AMP + GTP <=> ADP + GDP | cytosol | 2.7.4.10, 2.7.4.4 | k141_1148_125 or k141_1803_96 | -
ADNCYC: Adenylate cyclase | ATP => CAMP + Diphosphate | cytosol | 4.6.1.1 | k141_1147_1 or k141_186_4 | -
PDE1: 3',5'-cyclic-nucleotide phosphodiesterase | CAMP + H2O => AMP + H+ | cytosol | 3.1.4.17, 3.1.4.53 | k141_1326_72 or k141_1484_25 | -
ADPRDP: ADPribose diphosphatase | ADPribose + H2O => AMP + 2 H+ + Alpha-D-Ribose 5-phosphate | cytosol | 3.6.1.13 | k141_1803_121 or k141_1844_101 or k141_2053_1 or k141_613_1 | -
AP4AS: Ap4A synthetase | 2 ATP + H+ => P1,P4-Bis(5'-adenosyl) tetraphosphate + Diphosphate | cytosol | 2.7.7 | k141_1085_2 | -
AP4AH: Ap4A hydrolase | P1,P4-Bis(5'-adenosyl) tetraphosphate + H2O => 2 ADP + 2 H+ | cytosol | 3.6.1.41 | k141_1358_1 | -
ATPHs: ATP amine hydrolysis (spontaneous) | ATP + H2O + H+ => ITP + Ammonium | cytosol | 3.5.4.17, 3.5.4.18 | none (spontaneous) | -
ADK4: Adentylate kinase (ITP) | AMP + ITP <=> ADP + IDP | cytosol | - | k141_1803_96 | -
NTP10: Nucleoside-triphosphatase (ITP) | H2O + ITP => H+ + IDP + Phosphate | cytosol | 3.6.1.5 | k141_1148_110 | -
NTPP9: Nucleoside triphosphate pyrophosphorylase (itp) | H2O + ITP => H+ + IMP + Diphosphate | cytosol | 3.6.1.-, 3.6.1.8, 3.6.1.9 | k141_698_13 | -
NTD11: 5'-nucleotidase (IMP) | H2O + IMP => Inosine + Phosphate | cytosol | 3.1.3.5, 3.1.3.99 | k141_1105_126 or k141_1148_232 or k141_1990_83 | -
PUNP5: Purine-nucleoside phosphorylase (Inosine) | Inosine + Phosphate <=> Hypoxanthine + Alpha-D-Ribose 1-phosphate | cytosol | 2.4.2.1, 2.4.2.15 | k141_1148_176 | -
HXPRT: Hypoxanthine phosphoribosyltransferase (Hypoxanthine) | Hypoxanthine + 5-Phospho-alpha-D-ribose 1-diphosphate => IMP + Diphosphate | cytosol | 2.4.2.8 | k141_1203_1 or k141_1875_2 | -
PUNP6: Purine-nucleoside phosphorylase (Deoxyinosine) | Deoxyinosine + Phosphate <=> 2-Deoxy-D-ribose 1-phosphate + Hypoxanthine | cytosol | 2.4.2.1, 2.4.2.4 | k141_1148_176 | -
DURIPP: Deoxyuridine phosphorylase | Deoxyuridine + Phosphate <=> 2-Deoxy-D-ribose 1-phosphate + Uracil | cytosol | 2.4.2.1, 2.4.2.2, 2.4.2.3, 2.4.2.4 | k141_1148_163 or k141_1148_176 | -
PUNP2: Purine-nucleoside phosphorylase (Deoxyadenosine) | Deoxyadenosine + Phosphate <=> 2-Deoxy-D-ribose 1-phosphate + Adenine | cytosol | 2.4.2.1 | k141_1148_176 | -
PUNP4: Purine-nucleoside phosphorylase (Deoxyguanosine) | Deoxyguanosine + Phosphate <=> 2-Deoxy-D-ribose 1-phosphate + Guanine | cytosol | 2.4.2.1, 2.4.2.4 | k141_1148_176 | -
TMDPP: Thymidine phosphorylase | Phosphate + Thymidine <=> 2-Deoxy-D-ribose 1-phosphate + Thymine | cytosol | 2.4.2.2, 2.4.2.4 | k141_1148_163 | -
GUAD: Guanine deaminase | Guanine + H2O + H+ => Ammonium + Xanthine | cytosol | 3.5.4.3 | k141_1105_68 or k141_1326_83 or k141_72_21 | -
PUNP7: Purine-nucleoside phosphorylase (Xanthosine) | Phosphate + Xanthosine <=> Alpha-D-Ribose 1-phosphate + Xanthine | cytosol | 2.4.2.-, 2.4.2.1 | k141_1148_176 | -
PUNP1: Purine-nucleoside phosphorylase (Adenosine) | Adenosine + Phosphate <=> Adenine + Alpha-D-Ribose 1-phosphate | cytosol | 2.4.2.1 | k141_1148_176 | -
ADD: Adenine deaminase | Adenine + H2O + H+ => Hypoxanthine + Ammonium | cytosol | 3.5.4.2 | k141_1844_51 or k141_72_22 | -
ADPT: Adenine phosphoribosyltransferase | Adenine + 5-Phospho-alpha-D-ribose 1-diphosphate => AMP + Diphosphate | cytosol | 2.4.2.7, 2.4.2.8 | k141_1148_207 or k141_1875_2 or k141_1990_64 or k141_886_1 | -
PUNP3: Purine-nucleoside phosphorylase (Guanosine) | Guanosine + Phosphate <=> Guanine + Alpha-D-Ribose 1-phosphate | cytosol | 2.4.2.1, 2.4.2.15 | k141_1148_176 | -
GUAPRT: Guanine phosphoribosyltransferase | Guanine + 5-Phospho-alpha-D-ribose 1-diphosphate => GMP + Diphosphate | cytosol | 2.4.2.22, 2.4.2.7, 2.4.2.8 | k141_1148_207 or k141_1203_1 or k141_1875_2 or k141_886_1 | -
GK1: Guanylate kinase (GMP:ATP) | ATP + GMP <=> ADP + GDP | cytosol | 2.7.4.8 | k141_1148_125 or k141_887_4 | -
NTD9: 5'-nucleotidase (GMP) | GMP + H2O => Guanosine + Phosphate | cytosol | 3.1.3.5 | k141_1105_126 or k141_1844_63 or k141_1990_83 | -
PYNP2r: Pyrimidine-nucleoside phosphorylase (uracil) | Phosphate + Uridine <=> Alpha-D-Ribose 1-phosphate + Uracil | cytosol | 2.4.2.2, 2.4.2.3 | k141_1148_163 | -
UPPRT: Uracil phosphoribosyltransferase | 5-Phospho-alpha-D-ribose 1-diphosphate + Uracil => Diphosphate + UMP | cytosol | 2.4.2.9 | k141_1545_64 or k141_1803_137 | -
NTD2: 5'-nucleotidase (UMP) | H2O + UMP => Phosphate + Uridine | cytosol | 3.1.3.5 | k141_1105_126 or k141_1844_63 or k141_1990_83 | -
URIK1: Uridine kinase  ATPUridine | ATP + Uridine => ADP + H+ + UMP | cytosol | 2.7.1.213, 2.7.1.48 | k141_1307_28 | -
UMPK: UMP kinase | ATP + UMP <=> ADP + UDP | cytosol | 2.7.4.14, 2.7.4.22, 2.7.4.4 | k141_1148_145 or k141_151_1 or k141_1623_9 or k141_1660_4 or k141_1714_2 or k141_772_1 or (k141_1148_145 and k141_1623_9) | -
URIK2: Uridine kinase (GTP:Uridine) | GTP + Uridine => GDP + H+ + UMP | cytosol | 2.7.1.48 | k141_1307_28 | -
XPPT: Xanthine phosphoribosyltransferase | 5-Phospho-alpha-D-ribose 1-diphosphate + Xanthine => Diphosphate + Xanthosine 5'-phosphate | cytosol | 2.4.2.22, 2.4.2.8 | k141_1203_1 or k141_1875_2 or k141_1990_64 | -
NTD10: 5'-nucleotidase (XMP) | H2O + Xanthosine 5'-phosphate => Phosphate + Xanthosine | cytosol | 3.1.3.5 | k141_1105_126 or k141_1844_63 or k141_1990_83 | -
CSND: Cytosine deaminase | Cytosine + H2O + H+ => Ammonium + Uracil | cytosol | 3.5.4.1 | k141_1326_83 | -
CYTK1: Cytidylate kinase (CMP) | ATP + CMP <=> ADP + CDP | cytosol | 2.7.4.14, 2.7.4.25 | k141_1148_145 or k141_151_1 or k141_1660_4 or k141_1714_2 | -
NDPK3: Nucleoside-diphosphate kinase (ATP:CDP) | ATP + CDP <=> ADP + CTP | cytosol | 2.7.4.6 | k141_1803_96 or k141_24_13 or k141_37_2 | -
NTP5: Nucleoside-triphosphatase (CTP) | CTP + H2O => CDP + H+ + Phosphate | cytosol | 3.6.1.15, 3.6.1.5 | k141_1148_110 or k141_588_2 | -
PYK4: Pyruvate kinase(4) | CDP + H+ + Phosphoenolpyruvate => CTP + Pyruvate | cytosol | 2.7.1.40 | k141_24_13 | -
NTPP4: Nucleoside triphosphate pyrophosphorylase (ctp) | CTP + H2O => CMP + H+ + Diphosphate | cytosol | 3.6.1.65, 3.6.1.8, 3.6.1.9 | k141_2053_1 | -
RNTR3: Ribonucleoside triphosphate reductase  CTP | CTP + Reduced thioredoxin => DCTP + H2O + Oxidized thioredoxin | cytosol | 1.17.4.2 | k141_1680_22 or k141_1803_210 or k141_198_9 or k141_677_1 or (k141_1680_14 and k141_1680_22) | -
DCTPD: DCTP deaminase | DCTP + H2O + H+ => DUTP + Ammonium | cytosol | 3.5.4.13 | k141_1326_83 | -
DUTPDP: DUTP diphosphatase | DUTP + H2O => DUMP + H+ + Diphosphate | cytosol | 3.6.1.-, 3.6.1.23, 3.6.1.9 | k141_1877_2 | -
NTD1: 5'-nucleotidase (dUMP) | DUMP + H2O => Deoxyuridine + Phosphate | cytosol | 3.1.3.5, 3.1.3.89 | k141_1105_126 or k141_1990_83 | -
DURIK1: Deoxyuridine kinase (ATP:Deoxyuridine) | ATP + Deoxyuridine => ADP + DUMP + H+ | cytosol | 2.7.1.145, 2.7.1.21 | k141_1326_75 | -
TMDS: Thymidylate synthase | DUMP + 5,10-Methylenetetrahydrofolate => 7,8-Dihydrofolate + DTMP | cytosol | 2.1.1.45 | k141_1148_169 or k141_1469_1 | -
DTMPK: DTMP kinase | ATP + DTMP <=> ADP + DTDP | cytosol | 2.7.4.12, 2.7.4.13, 2.7.4.9 | k141_1272_10 | -
NDPK4: Nucleoside-diphosphate kinase (ATP:dTDP) | ATP + DTDP <=> ADP + DTTP | cytosol | 2.7.4.6 | k141_1803_96 or k141_37_2 | -
NTPP7: Nucleoside triphosphate pyrophosphorylase (dttp) | DTTP + H2O => DTMP + H+ + Diphosphate | cytosol | 3.6.1.19, 3.6.1.9 | k141_1750_4 | -
NTD5: 5'-nucleotidase (dTMP) | DTMP + H2O => Phosphate + Thymidine | cytosol | 3.1.3.35, 3.1.3.5, 3.1.3.89 | k141_1105_126 or k141_1844_63 or k141_1990_83 | -
TMDK1: Thymidine kinase (ATP:thymidine) | ATP + Thymidine => ADP + DTMP + H+ | cytosol | 2.7.1.145, 2.7.1.21 | k141_1326_75 | -
URIDK2r: Uridylate kinase (dUMP) | ATP + DUMP <=> ADP + DUDP | cytosol | 2.7.4.13, 2.7.4.4, 2.7.4.9 | k141_1148_145 or k141_1272_10 or k141_1623_9 or k141_772_1 | -
NDPK6: Nucleoside-diphosphate kinase (ATP:dUDP) | ATP + DUDP <=> ADP + DUTP | cytosol | 2.7.4.6 | k141_1803_96 or k141_37_2 | -
NDPK7: Nucleoside-diphosphate kinase (ATP:dCDP) | ATP + DCDP <=> ADP + DCTP | cytosol | 2.7.4.6 | k141_1803_96 or k141_37_2 | -
NTPP3: Nucleoside triphosphate pyrophosphorylase (dctp) | DCTP + H2O => DCMP + H+ + Diphosphate | cytosol | 3.6.1.12, 3.6.1.65, 3.6.1.9 | k141_2053_1 | -
CYTK2: Cytidylate kinase (dCMP) | ATP + DCMP <=> ADP + DCDP | cytosol | 2.7.4.13, 2.7.4.14, 2.7.4.25 | k141_1148_145 or k141_1660_4 or k141_1714_2 | -
NTD3: 5'-nucleotidase (dCMP) | DCMP + H2O => Deoxycytidine + Phosphate | cytosol | 3.1.3.5, 3.1.3.89 | k141_1105_126 or k141_1844_63 or k141_1990_83 | -
DCYTD: Deoxycytidine deaminase | Deoxycytidine + H2O + H+ => Deoxyuridine + Ammonium | cytosol | 3.5.4.5 | k141_1326_83 or k141_698_57 | -
RNTR3c: Ribonucleoside-triphosphate reductase (CTP) (flavodoxin) | CTP + Flavodoxin (reduced) - obsolete => DCTP + Flavodoxin (oxidized) - obsolete + H2O | cytosol | - | k141_1680_22 or (k141_1680_14 and k141_1680_22) | -
RNDR3: Ribonucleoside-diphosphate reductase (CDP) | CDP + Reduced thioredoxin => DCDP + H2O + Oxidized thioredoxin | cytosol | 1.17.4.1 | k141_1602_2 or k141_1623_13 or k141_1803_210 or k141_198_9 or k141_257_2 or (k141_1623_12 and k141_1623_13) or (k141_1623_13 and k141_1803_210) or (k141_1602_2 and k141_1623_13 and k141_257_3) or (k141_1623_13 and k141_1803_210 and k141_257_3) or (k141_1623_13 and k141_198_9 and k141_257_3) | -
RNDR3b: Ribonucleoside-diphosphate reductase (CDP) (glutaredoxin) | CDP + Glutaredoxin (reduced) => DCDP + Glutaredoxin (oxidized) + H2O | cytosol | - | k141_1623_13 or (k141_1623_12 and k141_1623_13) | -
DGUNC: Diguanylate cyclase | 2 GTP => Cyclic diguanosine monophosphate + 2 Diphosphate | cytosol | - | k141_1326_72 or k141_1491_1 or k141_1803_3 or k141_1990_60 or k141_280_7 or k141_698_125 | -
GTPH1: GTP diphosphohydrolase | GTP + 2 H2O => GMP + 2 H+ + 2 Phosphate | cytosol | 3.6.1.5 | k141_1148_206 | -
GTPHs: GTP amine hydrolysis (spontaneous) | GTP + H2O + H+ => Ammonium + XTP | cytosol | - | none (spontaneous) | -
NTPP11: Nucleoside triphosphate pyrophosphorylase (xtp) | H2O + XTP => H+ + Diphosphate + Xanthosine 5'-phosphate | cytosol | 3.6.1.-, 3.6.1.66 | k141_698_13 | -
GUACYC: Guanylate cyclase | GTP => 3',5'-Cyclic GMP + Diphosphate | cytosol | 4.6.1.1, 4.6.1.2 | k141_1326_72 or k141_1990_60 or k141_542_27 or k141_698_125 | -
PDE4: 3',5'-cyclic-nucleotide phosphodiesterase | 3',5'-Cyclic GMP + H2O => GMP + H+ | cytosol | 3.1.4.17, 3.1.4.35 | k141_1326_72 or k141_1484_25 or k141_1803_32 or k141_1990_4 | -
LDGUNPD: Linear diguanylate phosphodiesterase | 5-Phosphoguanylyl(3->5)guanosine + H2O => 2 GMP + H+ | cytosol | - | k141_1326_72 | -
NDPK1: Nucleoside-diphosphate kinase (ATP:GDP) | ATP + GDP <=> ADP + GTP | cytosol | 2.7.4.6 | k141_1803_96 or k141_24_13 or k141_37_2 | -
NDPK2: Nucleoside-diphosphate kinase (ATP:UDP) | ATP + UDP <=> ADP + UTP | cytosol | 2.7.4.6 | k141_1803_96 or k141_37_2 | -
NTPP8: Nucleoside triphosphate pyrophosphorylase (utp) | H2O + UTP => H+ + Diphosphate + UMP | cytosol | 3.6.1.8, 3.6.1.9 | k141_1750_4 | -
RNTR4: Ribonucleoside triphosphate reductase  UTP | Reduced thioredoxin + UTP => DUTP + H2O + Oxidized thioredoxin | cytosol | 1.17.4.2 | k141_1680_22 or k141_1803_210 or k141_198_9 or k141_677_1 or (k141_1680_14 and k141_1680_22) | -
RNTR4c: Ribonucleoside-triphosphate reductase (UTP) (flavodoxin) | Flavodoxin (reduced) - obsolete + UTP => DUTP + Flavodoxin (oxidized) - obsolete + H2O | cytosol | - | k141_1680_22 or (k141_1680_14 and k141_1680_22) | -
NNATr: Nicotinate-nucleotide adenylyltransferase | ATP + H+ + Nicotinate D-ribonucleotide <=> Deamino-NAD+ + Diphosphate | cytosol | 2.7.7.1, 2.7.7.18 | k141_1307_25 | -
NTD1pp: 5'-nucleotidase (dUMP) | DUMP + H2O => Deoxyuridine + Phosphate | periplasm | 3.1.3.5, 3.1.3.89 | k141_1844_63 | -
NTD2pp: 5'-nucleotidase (UMP) | H2O + UMP => Phosphate + Uridine | periplasm | 3.1.3.5 | k141_1148_38 or k141_1844_63 | -
NTD3pp: 5'-nucleotidase (dCMP) | DCMP + H2O => Deoxycytidine + Phosphate | periplasm | 3.1.3.5, 3.1.3.89 | k141_1844_63 | -
NTD4: 5'-nucleotidase (CMP) | CMP + H2O => Cytidine + Phosphate | cytosol | 3.1.3.5, 3.1.3.91 | k141_1105_126 or k141_1844_63 or k141_1990_83 | -
CYTD: Cytidine deaminase | Cytidine + H2O + H+ => Ammonium + Uridine | cytosol | 3.5.4.5 | k141_698_57 | -
CYTDK1: ATP:cytidine 5'-phosphotransferase | ATP + Cytidine => ADP + CMP + H+ | cytosol | 2.7.1.213, 2.7.1.48 | k141_1307_28 | -
CYTDK2: Cytidine kinase (GTP) | Cytidine + GTP => CMP + GDP + H+ | cytosol | 2.7.1.213, 2.7.1.48 | k141_1307_28 | -
NTD5pp: 5'-nucleotidase (dTMP) | DTMP + H2O => Phosphate + Thymidine | periplasm | 3.1.3.35, 3.1.3.5, 3.1.3.89 | k141_1844_63 | -
NTD6pp: 5'-nucleotidase (dAMP) | DAMP + H2O => Deoxyadenosine + Phosphate | periplasm | 3.1.3.5, 3.1.3.89 | k141_1844_63 | -
NTD7: 5'-nucleotidase (AMP) | AMP + H2O => Adenosine + Phosphate | cytosol | 3.1.3.5 | k141_1105_126 or k141_1148_232 or k141_1844_63 or k141_1990_83 | -
ADA: Adenosine deaminase | Adenosine + H2O + H+ => Inosine + Ammonium | cytosol | 3.5.4.4 | k141_1326_83 or k141_72_21 | -
ADNK1: Adenosine kinase | Adenosine + ATP => ADP + AMP + H+ | cytosol | 2.7.1.20, 2.7.1.74 | k141_1326_80 or k141_1803_96 | -
NTP3: Nucleoside-triphosphatase (GTP) | GTP + H2O => GDP + H+ + Phosphate | cytosol | 3.6.1.15, 3.6.1.5, 3.6.5.1, 3.6.5.2, 3.6.5.3, 3.6.5.4, 3.6.5.5, 3.6.5.6 | k141_1148_110 or k141_1355_1 or k141_1803_72 or k141_20_1 or k141_698_21 or (k141_1803_72 and k141_1803_73 and k141_698_13) | -
NTPP2: Nucleoside triphosphate pyrophosphorylase (gtp) | GTP + H2O => GMP + H+ + Diphosphate | cytosol | 3.6.1.-, 3.6.1.8, 3.6.1.9 | k141_1623_13 or k141_2053_1 or k141_24_14 | -
NTPTP2: Nucleoside triphosphate tripolyhydrolase | GTP + H2O => Guanosine + Inorganic triphosphate | cytosol | - | k141_760_1 | -
PYK2: Pyruvate kinase(2) | H+ + Phosphoenolpyruvate + UDP => Pyruvate + UTP | cytosol | 2.7.1.40 | k141_24_13 | -
PYK3: Pyruvate kinase(3) | GDP + H+ + Phosphoenolpyruvate => GTP + Pyruvate | cytosol | 2.7.1.40 | k141_24_13 | -
RNDR1: Ribonucleoside-diphosphate reductase (ADP) | ADP + Reduced thioredoxin => DADP + H2O + Oxidized thioredoxin | cytosol | 1.17.4.1 | k141_1602_2 or k141_1623_13 or k141_1803_210 or k141_198_9 or k141_257_2 or (k141_1623_12 and k141_1623_13) or (k141_1623_13 and k141_1803_210) or (k141_1602_2 and k141_1623_13 and k141_257_3) or (k141_1623_13 and k141_1803_210 and k141_257_3) or (k141_1623_13 and k141_198_9 and k141_257_3) | -
DADK: Deoxyadenylate kinase | ATP + DAMP <=> ADP + DADP | cytosol | 2.7.4.11, 2.7.4.13, 2.7.4.3 | k141_1803_96 | -
NDPK8: Nucleoside-diphosphate kinase (ATP:dADP) | ATP + DADP <=> ADP + DATP | cytosol | 2.7.4.6 | k141_1803_96 or k141_37_2 | -
DATPHs: DATP amine hydrolysis (spontaneous) | DATP + H2O + H+ => DITP(4-) + Ammonium | cytosol | - | none (spontaneous) | -
NTP11: Nucleoside-triphosphatase (dITP) | DITP(4-) + H2O => DIDP; 2'-deoxyinosine-5'-diphosphate(3-) + H+ + Phosphate | cytosol | - | k141_698_13 | -
NTPP10: Nucleoside triphosphate pyrophosphorylase (ditp) | DITP(4-) + H2O => DIMP C10H12N4O7P + H+ + Diphosphate | cytosol | 3.6.1.-, 3.6.1.66 | k141_698_13 | -
NTD12: 5'-nucleotidase (dIMP) | DIMP C10H12N4O7P + H2O => Deoxyinosine + Phosphate | cytosol | - | k141_1105_126 | -
NTPP5: Nucleoside triphosphate pyrophosphorylase (datp) | DATP + H2O => DAMP + H+ + Diphosphate | cytosol | 3.6.1.19, 3.6.1.9 | k141_2053_1 | -
NTD6: 5'-nucleotidase (dAMP) | DAMP + H2O => Deoxyadenosine + Phosphate | cytosol | 3.1.3.5, 3.1.3.89 | k141_1105_126 or k141_1990_83 | -
DADA: Deoxyadenosine deaminase | Deoxyadenosine + H2O + H+ => Deoxyinosine + Ammonium | cytosol | 3.5.4.4 | k141_1326_83 | -
RNDR1b: Ribonucleoside-diphosphate reductase (ADP) (glutaredoxin) | ADP + Glutaredoxin (reduced) => DADP + Glutaredoxin (oxidized) + H2O | cytosol | - | k141_1623_13 or (k141_1623_12 and k141_1623_13) | -
RNDR2: Ribonucleoside-diphosphate reductase (GDP) | GDP + Reduced thioredoxin => DGDP + H2O + Oxidized thioredoxin | cytosol | 1.17.4.1 | k141_1602_2 or k141_1623_13 or k141_1803_210 or k141_198_9 or k141_257_2 or (k141_1623_12 and k141_1623_13) or (k141_1623_13 and k141_1803_210) or (k141_1602_2 and k141_1623_13 and k141_257_3) or (k141_1623_13 and k141_1803_210 and k141_257_3) or (k141_1623_13 and k141_198_9 and k141_257_3) | -
DGK1: Deoxyguanylate kinase (dGMP:ATP) | ATP + DGMP <=> ADP + DGDP | cytosol | 2.7.4.12, 2.7.4.13, 2.7.4.8 | k141_1148_125 or k141_887_4 | -
NDPK5: Nucleoside-diphosphate kinase (ATP:dGDP) | ATP + DGDP <=> ADP + DGTP | cytosol | 2.7.4.6 | k141_1803_96 or k141_37_2 | -
NTPP1: Nucleoside triphosphate pyrophosphorylase (dgtp) | DGTP + H2O => DGMP + H+ + Diphosphate | cytosol | 3.6.1.-, 3.6.1.19, 3.6.1.9 | k141_2053_1 or k141_24_14 | -
NTD8: 5'-nucleotidase (dGMP) | DGMP + H2O => Deoxyguanosine + Phosphate | cytosol | 3.1.3.5, 3.1.3.89 | k141_1105_126 or k141_1844_63 or k141_1990_83 | -
NTPTP1: Nucleoside triphosphate tripolyhydrolase | DGTP + H2O => Deoxyguanosine + Inorganic triphosphate | cytosol | 3.1.5.1 | k141_760_1 | -
RNDR2b: Ribonucleoside-diphosphate reductase (GDP) (glutaredoxin) | GDP + Glutaredoxin (reduced) => DGDP + Glutaredoxin (oxidized) + H2O | cytosol | - | k141_1623_13 or (k141_1623_12 and k141_1623_13) | -
RNDR4: Ribonucleoside-diphosphate reductase (UDP) | Reduced thioredoxin + UDP => DUDP + H2O + Oxidized thioredoxin | cytosol | 1.17.4.1 | k141_1602_2 or k141_1623_13 or k141_1803_210 or k141_198_9 or k141_257_2 or (k141_1623_12 and k141_1623_13) or (k141_1623_13 and k141_1803_210) or (k141_1602_2 and k141_1623_13 and k141_257_3) or (k141_1623_13 and k141_1803_210 and k141_257_3) or (k141_1623_13 and k141_198_9 and k141_257_3) | -
RNDR4b: Ribonucleoside-diphosphate reductase (UDP) (glutaredoxin) | Glutaredoxin (reduced) + UDP => DUDP + Glutaredoxin (oxidized) + H2O | cytosol | - | k141_1623_13 or (k141_1623_12 and k141_1623_13) | -
RNTR1: Ribonucleoside triphosphate reductase  ATP | ATP + Reduced thioredoxin => DATP + H2O + Oxidized thioredoxin | cytosol | 1.17.4.2 | k141_1680_22 or k141_1803_210 or k141_198_9 or k141_677_1 or (k141_1680_14 and k141_1680_22) | -
RNTR1c: Ribonucleoside-triphosphate reductase (ATP) (flavodoxin) | ATP + Flavodoxin (reduced) - obsolete => DATP + Flavodoxin (oxidized) - obsolete + H2O | cytosol | - | k141_1680_22 or (k141_1680_14 and k141_1680_22) | -
RNTR2: Ribonucleoside triphosphate reductase  GTP | GTP + Reduced thioredoxin => DGTP + H2O + Oxidized thioredoxin | cytosol | 1.17.4.2 | k141_1680_22 or k141_1803_210 or k141_198_9 or k141_677_1 or (k141_1680_14 and k141_1680_22) | -
RNTR2c: Ribonucleoside-triphosphate reductase (GTP) (flavodoxin) | Flavodoxin (reduced) - obsolete + GTP => DGTP + Flavodoxin (oxidized) - obsolete + H2O | cytosol | - | k141_1680_22 or (k141_1680_14 and k141_1680_22) | -

Genes: k141_1844_63, k141_1148_38, k141_1105_126, k141_1326_83, k141_72_21, k141_1844_51, k141_72_22, k141_1803_96, k141_1148_125, k141_1147_1, k141_186_4, k141_1326_80, k141_1803_121, k141_1844_101, k141_2053_1, k141_613_1, k141_1148_207, k141_1875_2, k141_1990_64, k141_886_1, k141_1358_1, k141_1085_2, k141_698_57, k141_1307_28, k141_1148_145, k141_151_1, k141_1660_4, k141_1714_2, k141_887_4, k141_1326_72, k141_1491_1, k141_1803_3, k141_1990_60, k141_280_7, k141_698_125, k141_1272_10, k141_1326_75, k141_1148_163, k141_1148_176, k141_1877_2, k141_1148_206, k141_542_27, k141_1105_68, k141_1203_1, k141_24_13, k141_37_2, k141_1307_25, k141_1990_83, k141_1148_232, k141_1148_110, k141_698_13, k141_1355_1, k141_1803_72, k141_20_1, k141_698_21, k141_1803_73, k141_588_2, k141_24_14, k141_1623_13, k141_1750_4, k141_760_1, k141_1484_25, k141_1803_32, k141_1990_4, k141_1602_2, k141_1803_210, k141_198_9, k141_257_2, k141_1623_12, k141_257_3, k141_1680_22, k141_677_1, k141_1680_14, k141_1148_169, k141_1469_1, k141_1623_9, k141_772_1, k141_1545_64, k141_1803_137